Cardiolipin Biosynthesis CL(12:0/14:0/14:1(11Z)/20:1(11Z)) (SMP0005338, PW006136)

Organism: Saccharomyces cerevisiae
Category: Metabolite Pathway / Metabolic

Description:
The biosynthesis of cardiolipin (CL) begins in the endoplasmic reticulum. Glycerone phosphate interacts with an NADPH resulting in the release of NADP and glycerol 3-phosphate. Glycerol 3-phosphate reacts with glycerol-3-phosphate O-acyltransferase resulting in the release of 1-acyl-sn-glycerol 3-phosphate (lysophosphatidic acid or LysoPA). The resulting compound reacts with an acyl-CoA via lysophosphatidate acyltransferase, resulting in the release of a phosphatidic acid (PA or 1,2-diacyl-sn-glycerol 3-phosphate). Phosphatidic acid is transported to the mitochondrial outer membrane. Once in, it gets transported into the mitochondrial inner membrane. The phosphatidic acid reacts with cytidine triphosphate through a phosphatidate cytidyltransferase resulting in the release of a CDP-diacylglycerol (CDP-DG). The resulting compound reacts with a glycerol 3-phosphate through a CDP-diacylglycerol-glycerol-3-phosphate 3-phosphatidyltransferase resulting in the release of cytidine monophosphate and phosphatidylglycerophosphate (PGP). PGP reacts with phosphatidylglycerophosphatase GEP4 resulting in the release of phosphatidylglycerol (PG). PG reacts with a CDP-DG through a cardiolipin synthase resulting in the release of CL and cytidine monophosphate. Cardiolipin remodelling begins with the removal of an acyl chain to form 1-monolysocardiolipin (1-MLCL) via the lipase Cld1p. This is followed by the enzyme Taz1p transferring an acyl chain from a phospholipid (e.g. phosphatidylcholine) to reform cardiolipin.

Reactions and transport:
1. Hydrogen Ion + Glycerone phosphate + NADPH => NADP + Glycerol 3-phosphate
2. (2E)-Hexadecenoyl-CoA + Glycerol 3-phosphate => Coenzyme A + 1-palmitoylglycerol 3-phosphate; catalyst: Glycerol-3-phosphate O-acyltransferase (GPT2, SCT1)
3. Palmityl-CoA + 1-palmitoylglycerol 3-phosphate => Coenzyme A + PA(12:0/14:0); catalyst: oleoyl-CoA: lysophosphatidate acyltransferase (LOA1, ALE1, TGL4, SLC1, TGL5)
4. Transport: PA(12:0/14:0) [Mitochondrial Outer Membrane] => PA(12:0/14:0) [Inner Membrane]; transporter: Ups1/Mdm35p heterodimer (UPS1, MDM35)
5. Transport: PA(12:0/14:0) [Endoplasmic Reticulum] => PA(12:0/14:0) [Mitochondrial Outer Membrane]; transporter: ERMES COMPLEX (MMM1, MDM12, MDM10, MDM34)
6. Cytidine triphosphate + Hydrogen Ion + PA(12:0/14:0) => CDP-DG(12:0/14:0) + Pyrophosphate; catalyst: Phosphatidate cytidylyltransferase (CDS1, TAM41); EC 2.7.7.41
7. CDP-DG(12:0/14:0) + Glycerol 3-phosphate => Cytidine monophosphate + PGP(16:0/16:0) + Hydrogen Ion; catalyst: CDP-diacylglycerol--glycerol-3-phosphate 3-phosphatidyltransferase (PGS1); EC 2.7.8.5
8. Water + PGP(16:0/16:0) => PG(16:0/16:0) + Phosphate; catalyst: Phosphatidylglycerophosphatase GEP4, mitochondrial (GEP4); EC 3.1.3.27
9. PG(16:0/16:0) + CDP-DG(14:1(11Z)/20:1(11Z)) => Cytidine monophosphate + Hydrogen Ion + CL(12:0/14:0/14:1(11Z)/20:1(11Z)); catalyst: Cardiolipin synthase (CMP-forming) (CRD1); EC 2.7.8.41
10. CL(12:0/14:0/14:1(11Z)/20:1(11Z)) => CL(12:0/14:0/14:1(11Z)/20:1(11Z)) (the change is not specified)
11. CL(12:0/14:0/14:1(11Z)/20:1(11Z)) => 1-MLCL(0:0/16:0/16:0/16:0); catalyst: lipase Cldp1 (CENPK1137D_3078)
12. 1-MLCL(0:0/16:0/16:0/16:0) => 2-MLCL(16:0/16:0/16:0/0:0)
13. 2-MLCL(16:0/16:0/16:0/0:0) => 2-MLCL(16:0/16:0/16:0/0:0) (the change is not specified)
14. 2-MLCL(16:0/16:0/16:0/0:0) => CL(12:0/14:0/14:1(11Z)/20:1(11Z)); catalyst: transacylase Taz1p (CENPK1137D_1833)

Proteins:
Glycerol-3-phosphate O-acyltransferase 2 (GPT2, P36148); Glycerol-3-phosphate O-acyltransferase 1 (SCT1, P32784); acyl-CoA:lyso-phospholipid acyltransferase (ALE1, Q08548); Probable 1-acyl-sn-glycerol-3-phosphate acyltransferase (SLC1, P33333); Lipase 4 (TGL4, P36165); Lysophosphatidic acid:oleoyl-CoA acyltransferase 1 (LOA1, Q06508); Lipase 5 (TGL5, Q12043); CDP-diacylglycerol--glycerol-3-phosphate 3-phosphatidyltransferase (PGS1, P25578); Phosphatidate cytidylyltransferase, mitochondrial (TAM41, P53230); Phosphatidylglycerophosphatase GEP4, mitochondrial (GEP4, P38812); Protein UPS1, mitochondrial (UPS1, Q05776); Mitochondrial distribution and morphology protein 34 (MDM34, P53083); Phosphatidate cytidylyltransferase (CDS1, P38221); Mitochondrial distribution and morphology protein 35 (MDM35, O60200); Maintenance of mitochondrial morphology protein 1 (MMM1, P41800); Mitochondrial distribution and morphology protein 10 (MDM10, P18409); Mitochondrial distribution and morphology protein 12 (MDM12, Q92328); Cardiolipin synthase (CMP-forming) (CRD1, Q07560); lipase Cldp1 (CENPK1137D_3078, N1P9W4); transacylase Taz1p (CENPK1137D_1833, N1NWI7)

Metabolites:
(2E)-Hexadecenoyl-CoA; 1-MLCL(0:0/16:0/16:0/16:0); 1-palmitoylglycerol 3-phosphate; 2-MLCL(16:0/16:0/16:0/0:0); CDP-DG(12:0/14:0); CDP-DG(14:1(11Z)/20:1(11Z)); CL(12:0/14:0/14:1(11Z)/20:1(11Z)); Coenzyme A; Cytidine monophosphate; Cytidine triphosphate; Glycerol 3-phosphate; Glycerone phosphate; Hydrogen Ion; NADP; NADPH; PA(12:0/14:0); PG(16:0/16:0); PGP(16:0/16:0); Palmityl-CoA; Phosphate; Pyrophosphate; Water

References:
PMID 8196651, PMID 7961476, PMID 15210723, PMID 7476212, PMID 8789261, PMID 9169874, PMID 11544256, PMID 8196765, PMID 24374639, PMID 7608137, PMID 1332308, PMID 8972579, PMID 8203164